Cardiolipin Biosynthesis CL(18:2(9Z,12Z)/18:2(9Z,12Z)/20:4(5Z,8Z,11Z,14Z)/22:5(4Z,7Z,10Z,13Z,16Z)) (SMP0071831, PW072847)

Organism: Mus musculus
Category: Metabolic

Summary
Cardiolipin (CL) is an important component of the inner mitochondrial membrane where it constitutes about 20% of the total lipid composition. It is essential for the optimal function of numerous enzymes that are involved in mitochondrial energy metabolism (Wikipedia). Cardiolipin biosynthesis occurs mainly in the mitochondria, but there also exists an alternative synthesis route for CDP-diacylglycerol that takes place in the endoplasmic reticulum. This second route may supplement this pathway. All membrane-localized enzymes are coloured dark green in the image. First, dihydroxyacetone phosphate (or glycerone phosphate) from glycolysis is used by the cytosolic enzyme glycerol-3-phosphate dehydrogenase [NAD(+)] to synthesize sn-glycerol 3-phosphate. Second, the mitochondrial outer membrane enzyme glycerol-3-phosphate acyltransferase esterifies an acyl-group to the sn-1 position of sn-glycerol 3-phosphate to form 1-acyl-sn-glycerol 3-phosphate (lysophosphatidic acid or LPA). Third, the enzyme 1-acyl-sn-glycerol-3-phosphate acyltransferase converts LPA into phosphatidic acid (PA or 1,2-diacyl-sn-glycerol 3-phosphate) by esterifying an acyl-group to the sn-2 position of the glycerol backbone. PA is then transferred to the inner mitochondrial membrane to continue cardiolipin synthesis. Fourth, magnesium-dependent phosphatidate cytidylyltransferase catalyzes the conversion of PA into CDP-diacylglycerol. Fifth, CDP-diacylglycerol--glycerol-3-phosphate 3-phosphatidyltransferase synthesizes phosphatidylglycerophosphate (PGP). Sixth, phosphatidylglycerophosphatase and protein-tyrosine phosphatase dephosphorylates PGP to form phosphatidylglycerol (PG). Last, cardiolipin synthase catalyzes the synthesis of cardiolipin by transferring a phosphatidyl group from a second CDP-diacylglycerol to PG. It requires a divalent metal cation cofactor.

Reactions
1. NADH + Dihydroxyacetone phosphate + Hydrogen Ion => NAD + Glycerol 3-phosphate; enzyme: Glycerol-3-phosphate dehydrogenase [NAD(+)], cytoplasmic (Gpd1)
2. Linoleoyl-CoA + Glycerol 3-phosphate => Coenzyme A + LPA(18:2(9Z,12Z)/0:0); enzyme: Glycerol-3-phosphate acyltransferase 1, mitochondrial (Gpam)
3. Linoleoyl-CoA + LPA(18:2(9Z,12Z)/0:0) => Coenzyme A + PA(18:2(9Z,12Z)/18:2(9Z,12Z)); enzyme: 1-acyl-sn-glycerol-3-phosphate acyltransferase epsilon (Agpat5)
4. Transport: PA(18:2(9Z,12Z)/18:2(9Z,12Z)) [Mitochondrial Outer Membrane] => PA(18:2(9Z,12Z)/18:2(9Z,12Z)) [Mitochondrial Inner Membrane]
5. Cytidine triphosphate + PA(18:2(9Z,12Z)/18:2(9Z,12Z)) => CDP-DG(18:2(9Z,12Z)/18:2(9Z,12Z)) + Pyrophosphate; enzyme: Phosphatidate cytidylyltransferase 2 (Cds2); EC 2.7.7.41
6. CDP-DG(18:2(9Z,12Z)/18:2(9Z,12Z)) + Glycerol 3-phosphate => Cytidine monophosphate + PGP(18:2(9Z,12Z)/18:2(9Z,12Z)); enzyme: CDP-diacylglycerol--glycerol-3-phosphate 3-phosphatidyltransferase, mitochondrial (Pgs1); EC 2.7.8.5
7. Water + PGP(18:2(9Z,12Z)/18:2(9Z,12Z)) => Phosphate + PG(18:2(9Z,12Z)/18:2(9Z,12Z)); enzyme: Phosphatidylglycerophosphatase and protein-tyrosine phosphatase 1 (Ptpmt1)
8. PG(18:2(9Z,12Z)/18:2(9Z,12Z)) + CDP-DG(20:4(5Z,8Z,11Z,14Z)/22:5(4Z,7Z,10Z,13Z,16Z)) => Cytidine monophosphate + CL(18:2(9Z,12Z)/18:2(9Z,12Z)/20:4(5Z,8Z,11Z,14Z)/22:5(4Z,7Z,10Z,13Z,16Z)); enzyme: Cardiolipin synthase (CMP-forming) (Crls1)

Linked pathways
Glycolysis via Dihydroxyacetone phosphate

Proteins
Glycerol-3-phosphate acyltransferase 1, mitochondrial (Gpam, Q61586); Phosphatidylglycerophosphatase and protein-tyrosine phosphatase 1 (Ptpmt1, Q66GT5); CDP-diacylglycerol--glycerol-3-phosphate 3-phosphatidyltransferase, mitochondrial (Pgs1, Q8BHF7); Phosphatidate cytidylyltransferase 2 (Cds2, Q99L43); 1-acyl-sn-glycerol-3-phosphate acyltransferase epsilon (Agpat5, Q9D1E8); Cardiolipin synthase (CMP-forming) (Crls1, Q80ZM8); Glycerol-3-phosphate dehydrogenase [NAD(+)], cytoplasmic (Gpd1, P13707)

Metabolites
CDP-DG(18:2(9Z,12Z)/18:2(9Z,12Z)); CDP-DG(20:4(5Z,8Z,11Z,14Z)/22:5(4Z,7Z,10Z,13Z,16Z)); CL(18:2(9Z,12Z)/18:2(9Z,12Z)/20:4(5Z,8Z,11Z,14Z)/22:5(4Z,7Z,10Z,13Z,16Z)); Coenzyme A; Cytidine monophosphate; Cytidine triphosphate; Dihydroxyacetone phosphate; Glycerol 3-phosphate; Hydrogen Ion; LPA(18:2(9Z,12Z)/0:0); Linoleoyl-CoA; NAD; NADH; PA(18:2(9Z,12Z)/18:2(9Z,12Z)); PG(18:2(9Z,12Z)/18:2(9Z,12Z)); PGP(18:2(9Z,12Z)/18:2(9Z,12Z)); Phosphate; Pyrophosphate; Water